One carbon pool by folate in an organism or community that the file does not name
Subsystem of TBhypo3838_SEED_model (celawson87/reverseEcology), a genome-scale metabolic model of an organism or community that the file does not name. It holds 4 reactions and 2 genes.
The model file names no subsystems; reactions are grouped by the subsystem or pathway that their identifiers have in BiGG, VMH, KEGG or MetaCyc, so a group may be only a fragment of its pathway.

1. 5-methyltetrahydrofolate:NADP+ oxidoreductase, EC 1.7.99.5
   NADP + 5-Methyltetrahydrofolate <=> H+ + 5-10-Methylenetetrahydrofolate + NADPH  (cytosol_0)
   Genes: TBhypo3838_CDS_359

2. 5-methyltetrahydrofolate:NAD+ oxidoreductase, EC 1.5.1.20
   5-Methyltetrahydrofolate + NAD <=> H+ + NADH + 5-10-Methylenetetrahydrofolate  (cytosol_0)
   Genes: TBhypo3838_CDS_359

3. 5,10-methylenetetrahydrofolate:NADP+ oxidoreductase, EC 1.5.1.5
   NADP + 5-10-Methylenetetrahydrofolate <=> 5-10-Methenyltetrahydrofolate + NADPH  (cytosol_0)
   Genes: TBhypo3838_CDS_93 and TBhypo3838_CDS_93

4. 5,10-Methenyltetrahydrofolate 5-hydrolase(decyclizing), EC 3.5.4.9
   H2O + 5-10-Methenyltetrahydrofolate <=> 10-Formyltetrahydrofolate + H+  (cytosol_0)
   Genes: TBhypo3838_CDS_93 and TBhypo3838_CDS_93

Genes: TBhypo3838_CDS_359, TBhypo3838_CDS_93